AAA278O22_SEED_model (celawson87/reverseEcology): Reactions with no subsystem (part 2 of 2)
Organism: an organism or community that the file does not name
185 reactions and 151 genes.

- H+ + NADH + 13-methyl-trans-tetra-dec-2-enoyl-ACP => 13-methyl-tetra-decanoyl-ACP + NAD in the cytosol_0. 13-methyl-trans-tetra-dec-2-enoyl-ACP:NAD+ oxidoreductase (A-specific) (EC 1.3.1.0), encoded by kb|g.261686.CDS.809.
- 13-methyl-tetra-decanoyl-ACP + H+ + Malonyl-acyl-carrierprotein- => 15-methyl-3-oxo-hexa-decanoyl-ACP + ACP + CO2 in the cytosol_0. 13-methyl-tetra-decanoyl-ACP:malonyl-[acyl-carrier-protein] C-acyltransferase (decarboxylating) (EC 2.3.1.0), encoded by kb|g.261686.CDS.663 and kb|g.261686.CDS.665.
- 15-methyl-3-oxo-hexa-decanoyl-ACP + H+ + NADPH <=> NADP + 15-methyl-3-hydroxy-hexa-decanoyl-ACP in the cytosol_0. 15-methyl-3-oxo-hexa-decanoyl-ACP:NADP+ oxidoreductase (EC 1.1.1.0), encoded by kb|g.261686.CDS.808 or kb|g.261686.CDS.163 or kb|g.261686.CDS.207.
- 1-octadec-11-enoyl-sn-glycerol 3-phosphate + Octadecenoyl-ACP => ACP + 1,2-dioctadec-11-enoyl-sn-glycerol 3-phosphate in the cytosol_0. 1-octadec-7-enoyl-sn-glycerol 3-phosphate O-acyltransferase (n-C18:1) (EC 2.3.1.51), encoded by kb|g.261686.CDS.324 or kb|g.261686.CDS.910.
- 1,2-dioctadec-11-enoyl-sn-glycerol 3-phosphate + CTP <=> CDP-1,2-dioctadec-11-enoylglycerol + PPi in the cytosol_0. CDP-diacylglycerol synthetase (n-C18:1) (EC 2.7.7.41), encoded by kb|g.261686.CDS.377.
- CDP-1,2-dioctadec-11-enoylglycerol + Glycerol-3-phosphate <=> Phosphatidylglycerophosphate dioctadec-11-enoyl + CMP in the cytosol_0. Phosphatidylglycerol synthase (n-C18:1) (EC 2.7.8.5), encoded by kb|g.261686.CDS.972 or kb|g.261686.CDS.841 or kb|g.261686.CDS.345.
- H+ + NADH + 6-methyl-trans-oct-2-enoyl-ACP => 6-methyl-octanoyl-ACP + NAD in the cytosol_0. 6-methyl-trans-oct-2-enoyl-ACP:NAD+ oxidoreductase (A-specific) (EC 1.3.1.0), encoded by kb|g.261686.CDS.809.
- H+ + 6-methyl-octanoyl-ACP + Malonyl-acyl-carrierprotein- => ACP + CO2 + 8-methyl-3-oxo-decanoyl-ACP in the cytosol_0. 6-methyl-octanoyl-ACP:malonyl-[acyl-carrier-protein] C-acyltransferase (decarboxylating) (EC 2.3.1.0), encoded by kb|g.261686.CDS.663 and kb|g.261686.CDS.665.
- H+ + 8-methyl-3-oxo-decanoyl-ACP + NADPH <=> NADP + 8-methyl-3-hydroxy-decanoyl-ACP in the cytosol_0. 8-methyl-3-oxo-decanoyl-ACP:NADP+ oxidoreductase (EC 1.1.1.0), encoded by kb|g.261686.CDS.808 or kb|g.261686.CDS.163 or kb|g.261686.CDS.207.
- Ubiquinone-8 + FADH2 => FAD + Ubiquinol-8 in the cytosol_0. succinate dehyrdogenase, encoded by kb|g.261686.CDS.190 and kb|g.261686.CDS.191.
- 1-dodecanoyl-sn-glycerol 3-phosphate + Dodecanoyl-ACP => 1,2-didodecanoyl-sn-glycerol 3-phosphate + ACP in the cytosol_0. 1-tetradecanoyl-sn-glycerol 3-phosphate O-acyltransferase (n-C12:0) (EC 2.3.1.51), encoded by kb|g.261686.CDS.324 or kb|g.261686.CDS.910.
- 1,2-didodecanoyl-sn-glycerol 3-phosphate + CTP <=> PPi + CDP-1,2-didodecanoylglycerol in the cytosol_0. CDP-diacylglycerol synthetase (n-C12:0) (EC 2.7.7.41), encoded by kb|g.261686.CDS.377.
- Glycerol-3-phosphate + CDP-1,2-didodecanoylglycerol <=> Phosphatidylglycerophosphate didodecanoyl + CMP in the cytosol_0. Phosphatidylglycerol synthase (n-C12:0) (EC 2.7.8.5), encoded by kb|g.261686.CDS.972 or kb|g.261686.CDS.841 or kb|g.261686.CDS.345.
- H+ + NADH + 10-methyl-trans-dodec-2-enoyl-ACP => 10-methyl-dodecanoyl-ACP + NAD in the cytosol_0. 10-methyl-trans-dodec-2-enoyl-ACP:NAD+ oxidoreductase (A-specific) (EC 1.3.1.0), encoded by kb|g.261686.CDS.809.
- 10-methyl-dodecanoyl-ACP + H+ + Malonyl-acyl-carrierprotein- => ACP + CO2 + 12-methyl-3-oxo-tetra-decanoyl-ACP in the cytosol_0. 10-methyl-dodecanoyl-ACP:malonyl-[acyl-carrier-protein] C-acyltransferase (decarboxylating) (EC 2.3.1.0), encoded by kb|g.261686.CDS.663 and kb|g.261686.CDS.665.
- H+ + 12-methyl-3-oxo-tetra-decanoyl-ACP + NADPH <=> 12-methyl-3-hydroxy-tetra-decanoyl-ACP + NADP in the cytosol_0. 12-methyl-3-oxo-tetra-decanoyl-ACP:NADP+ oxidoreductase (EC 1.1.1.0), encoded by kb|g.261686.CDS.808 or kb|g.261686.CDS.163 or kb|g.261686.CDS.207.
- H2O + Glycerophosphoglycerol => Glycerol-3-phosphate + Glycerol in the cytosol_0. Glycerophosphodiester phosphodiesterase (Glycerophosphoglycerol) (EC 3.1.4.46), encoded by kb|g.261686.CDS.196.
- Glycerol-3-phosphate + CDP-1,2-dihexadecanoylglycerol <=> Phosphatidylglycerophosphate dihexadecanoyl + CMP in the cytosol_0. Phosphatidylglycerol synthase (n-C16:0) (EC 2.7.8.5), encoded by kb|g.261686.CDS.972 or kb|g.261686.CDS.841 or kb|g.261686.CDS.345.
- Glycerol-3-phosphate + CDP-1,2-ditetradec-7-enoylglycerol <=> Phosphatidylglycerophosphate ditetradec-7-enoyl + CMP in the cytosol_0. Phosphatidylglycerol synthase (n-C14:1) (EC 2.7.8.5), encoded by kb|g.261686.CDS.972 or kb|g.261686.CDS.841 or kb|g.261686.CDS.345.
- Glycerol-3-phosphate + CDP-1,2-dihexadec-9-enoylglycerol <=> Phosphatidylglycerophosphate dihexadec-9-enoyl + CMP in the cytosol_0. Phosphatidylglycerol synthase (n-C16:1) (EC 2.7.8.5), encoded by kb|g.261686.CDS.972 or kb|g.261686.CDS.841 or kb|g.261686.CDS.345.
- ALCTT <=> 2-Oxo-3-hydroxyisovalerate in the cytosol_0. 2-Acetolactate methylmutase (EC 5.4.99.3), encoded by kb|g.261686.CDS.389.
- Palmitoyl-CoA + 1-hexadecanoyl-sn-glycerol 3-phosphate => 1,2-dihexadecanoyl-sn-glycerol 3-phosphate + CoA in the cytosol_0. palmitoyl-1-acylglycerol-3-phosphate O-acyltransferase (EC 2.3.1.51), encoded by kb|g.261686.CDS.324 or kb|g.261686.CDS.910.
- 1,2-dihexadecanoyl-sn-glycerol 3-phosphate + CTP <=> PPi + CDP-1,2-dihexadecanoylglycerol in the cytosol_0. CDP-diacylglycerol synthetase (n-C16:0) (EC 2.7.7.41), encoded by kb|g.261686.CDS.377.
- Isohexadecanoyllipoteichoic acid (n=24), linked, unsubstituted + 24 UDP-N-acetylglucosamine <=> 24 UDP + Isohexadecanoyllipoteichoic acid (n=24), linked, N-acetyl-D-glucosamine in the cytosol_0. isohexadecanoyl-lipoteichoic acid synthesis (n=24), linked, N-acetylglucosamine substituted (EC 2.7.8.-), encoded by kb|g.261686.CDS.115 or kb|g.261686.CDS.293.
- Stearoyllipoteichoic acid (n=24), linked, unsubstituted + 24 UDP-N-acetylglucosamine <=> 24 UDP + Stearoyllipoteichoic acid (n=24), linked, N-acetyl-D-glucosamine in the cytosol_0. stearoyl-lipoteichoic acid synthesis (n=24), linked, N-acetylglucosamine substituted (EC 2.7.8.-), encoded by kb|g.261686.CDS.115 or kb|g.261686.CDS.293.
- 7-methyl-trans-oct-2-enoyl-ACP + H+ + NADH => NAD + 7-methyl-octanoyl-ACP in the cytosol_0. 7-methyl-trans-oct-2-enoyl-ACP:NAD+ oxidoreductase (A-specific) (EC 1.3.1.0), encoded by kb|g.261686.CDS.809.
- H+ + Malonyl-acyl-carrierprotein- + 7-methyl-octanoyl-ACP => 9-methyl-3-oxo-decanoyl-ACP + ACP + CO2 in the cytosol_0. 7-methyl-octanoyl-ACP:malonyl-[acyl-carrier-protein] C-acyltransferase (decarboxylating) (EC 2.3.1.0), encoded by kb|g.261686.CDS.663 and kb|g.261686.CDS.665.
- 9-methyl-3-oxo-decanoyl-ACP + H+ + NADPH <=> NADP + 9-methyl-3-hydroxy-decanoyl-ACP in the cytosol_0. 9-methyl-3-oxo-decanoyl-ACP:NADP+ oxidoreductase (EC 1.1.1.0), encoded by kb|g.261686.CDS.808 or kb|g.261686.CDS.163 or kb|g.261686.CDS.207.
- H+ + NADH + 15-methyl-trans-hexa-dec-2-enoyl-ACP => NAD + 15-methyl-hexa-decanoyl-ACP in the cytosol_0. 15-methyl-trans-hexa-dec-2-enoyl-ACP:NAD+ oxidoreductase (A-specific) (EC 1.3.1.0), encoded by kb|g.261686.CDS.809.
- Dihydrolipoamide + NAD <=> Lipoamide + H+ + NADH in the cytosol_0. Dihydrolipoamide:NAD+ oxidoreductase (EC 1.8.1.4), encoded by kb|g.261686.CDS.918.
- H+ + 4-methyl-trans-hex-2-enoyl-ACP + NADH => NAD + 4-methyl-hexanoyl-ACP in the cytosol_0. 4-methyl-trans-hex-2-enoyl-ACP:NAD+ oxidoreductase (A-specific) (EC 1.3.1.0), encoded by kb|g.261686.CDS.809.
- H+ + Malonyl-acyl-carrierprotein- + 4-methyl-hexanoyl-ACP => ACP + CO2 + 6-methyl-3-oxo-octanoyl-ACP in the cytosol_0. 4-methyl-hexanoyl-ACP:malonyl-[acyl-carrier-protein] C-acyltransferase (decarboxylating) (EC 2.3.1.0), encoded by kb|g.261686.CDS.663 and kb|g.261686.CDS.665.
- H+ + 6-methyl-3-oxo-octanoyl-ACP + NADPH <=> 6-methyl-3-hydroxy-octanoyl-ACP + NADP in the cytosol_0. 6-methyl-3-oxo-octanoyl-ACP:NADP+ oxidoreductase (EC 1.1.1.0), encoded by kb|g.261686.CDS.808 or kb|g.261686.CDS.163 or kb|g.261686.CDS.207.
- => RNA transcription in the cytosol_0. RNA transcription, encoded by unknown gene and kb|g.261686.CDS.1091 and kb|g.261686.CDS.576 and unknown gene and kb|g.261686.CDS.717 and unknown genes and kb|g.261686.CDS.752 and unknown gene and kb|g.261686.CDS.336 and kb|g.261686.CDS.753 and kb|g.261686.CDS.363.
- 1-hexadecanoyl-sn-glycerol 3-phosphate + Palmitoyl-ACP => ACP + 1,2-dihexadecanoyl-sn-glycerol 3-phosphate in the cytosol_0. 1-hexadecanoyl-sn-glycerol 3-phosphate O-acyltransferase (n-C16:0) (EC 2.3.1.51), encoded by kb|g.261686.CDS.324 or kb|g.261686.CDS.910.
- H+ + NADH + 12-methyl-trans-tridec-2-enoyl-ACP => 12-methyl-tridecanoyl-ACP + NAD in the cytosol_0. 12-methyl-trans-tridec-2-enoyl-ACP:NAD+ oxidoreductase (A-specific) (EC 1.3.1.0), encoded by kb|g.261686.CDS.809.
- H+ + 12-methyl-tridecanoyl-ACP + Malonyl-acyl-carrierprotein- => ACP + CO2 + 14-methyl-3-oxo-pentadecanoyl-ACP in the cytosol_0. 12-methyl-tridecanoyl-ACP:malonyl-[acyl-carrier-protein] C-acyltransferase (decarboxylating) (EC 2.3.1.0), encoded by kb|g.261686.CDS.663 and kb|g.261686.CDS.665.
- H+ + 14-methyl-3-oxo-pentadecanoyl-ACP + NADPH <=> NADP + 14-methyl-3-hydroxy-pentadecanoyl-ACP in the cytosol_0. 14-methyl-3-oxo-pentadecanoyl-ACP:NADP+ oxidoreductase (EC 1.1.1.0), encoded by kb|g.261686.CDS.808 or kb|g.261686.CDS.163 or kb|g.261686.CDS.207.
- H+ + NADH + 9-methyl-trans-dec-2-enoyl-ACP => 9-methyl-decanoyl-ACP + NAD in the cytosol_0. 9-methyl-trans-dec-2-enoyl-ACP:NAD+ oxidoreductase (A-specific) (EC 1.3.1.0), encoded by kb|g.261686.CDS.809.
- 9-methyl-decanoyl-ACP + H+ + Malonyl-acyl-carrierprotein- => ACP + CO2 + 11-methyl-3-oxo-dodecanoyl-ACP in the cytosol_0. 9-methyl-decanoyl-ACP:malonyl-[acyl-carrier-protein] C-acyltransferase (decarboxylating) (EC 2.3.1.0), encoded by kb|g.261686.CDS.663 and kb|g.261686.CDS.665.
- H+ + 11-methyl-3-oxo-dodecanoyl-ACP + NADPH <=> 11-methyl-3-hydroxy-dodecanoyl-ACP + NADP in the cytosol_0. 11-methyl-3-oxo-dodecanoyl-ACP:NADP+ oxidoreductase (EC 1.1.1.0), encoded by kb|g.261686.CDS.808 or kb|g.261686.CDS.163 or kb|g.261686.CDS.207.
- Ubiquinone-8 + L-Lactate => Ubiquinol-8 + Pyruvate in the cytosol_0. L-Lactate dehydrogenase (ubiquinone) (EC 1.1.2.3), encoded by kb|g.261686.CDS.1162.
- ALCTT + TPP <=> 2-Hydroxyethyl-ThPP + Pyruvate in the cytosol_0. 2-Acetolactate pyruvate-lyase (carboxylating) (EC 2.2.1.6), encoded by kb|g.261686.CDS.391 and kb|g.261686.CDS.390.
- 2-Hydroxyethyl-ThPP + 2-Oxobutyrate <=> 2-Aceto-2-hydroxybutanoate + TPP in the cytosol_0. (S)-2-Aceto-2-hydroxybutanoate pyruvate-lyase (carboxylating) (EC 2.2.1.6), encoded by kb|g.261686.CDS.391 and kb|g.261686.CDS.390.
- H+ + NADH + 4-methyl-trans-pent-2-enoyl-ACP => NAD + 4-methyl-pentanoyl-ACP in the cytosol_0. 4-methyl-trans-pent-2-enoyl-ACP:NAD+ oxidoreductase (A-specific) (EC 1.3.1.0), encoded by kb|g.261686.CDS.809.
- H+ + Malonyl-acyl-carrierprotein- + 4-methyl-pentanoyl-ACP => 6-methyl-3-oxo-heptanoyl-ACP + ACP + CO2 in the cytosol_0. 4-methyl-pentanoyl-ACP:malonyl-[acyl-carrier-protein] C-acyltransferase (decarboxylating) (EC 2.3.1.0), encoded by kb|g.261686.CDS.663 and kb|g.261686.CDS.665.
- 6-methyl-3-oxo-heptanoyl-ACP + H+ + NADPH <=> NADP + 6-methyl-3-hydroxy-heptanoyl-ACP in the cytosol_0. 6-methyl-3-oxo-heptanoyl-ACP:NADP+ oxidoreductase (EC 1.1.1.0), encoded by kb|g.261686.CDS.808 or kb|g.261686.CDS.163 or kb|g.261686.CDS.207.
- H+ + 6-methyl-trans-hept-2-enoyl-ACP + NADH => NAD + 6-methyl-heptanoyl-ACP in the cytosol_0. 6-methyl-trans-hept-2-enoyl-ACP:NAD+ oxidoreductase (A-specific) (EC 1.3.1.0), encoded by kb|g.261686.CDS.809.
- H+ + Malonyl-acyl-carrierprotein- + 6-methyl-heptanoyl-ACP => 8-methyl-3-oxo-nonanoyl-ACP + ACP + CO2 in the cytosol_0. 6-methyl-heptanoyl-ACP:malonyl-[acyl-carrier-protein] C-acyltransferase (decarboxylating) (EC 2.3.1.0), encoded by kb|g.261686.CDS.663 and kb|g.261686.CDS.665.
- 8-methyl-3-oxo-nonanoyl-ACP + H+ + NADPH <=> 8-methyl-3-hydroxy-nonanoyl-ACP + NADP in the cytosol_0. 8-methyl-3-oxo-nonanoyl-ACP:NADP+ oxidoreductase (EC 1.1.1.0), encoded by kb|g.261686.CDS.808 or kb|g.261686.CDS.163 or kb|g.261686.CDS.207.
- 8-methyl-trans-dec-2-enoyl-ACP + H+ + NADH => 8-methyl-decanoyl-ACP + NAD in the cytosol_0. 8-methyl-trans-dec-2-enoyl-ACP:NAD+ oxidoreductase (A-specific) (EC 1.3.1.0), encoded by kb|g.261686.CDS.809.
- 8-methyl-decanoyl-ACP + H+ + Malonyl-acyl-carrierprotein- => ACP + CO2 + 10-methyl-3-oxo-dodecanoyl-ACP in the cytosol_0. 8-methyl-decanoyl-ACP:malonyl-[acyl-carrier-protein] C-acyltransferase (decarboxylating) (EC 2.3.1.0), encoded by kb|g.261686.CDS.663 and kb|g.261686.CDS.665.
- H+ + 10-methyl-3-oxo-dodecanoyl-ACP + NADPH <=> 10-methyl-3-hydroxy-dodecanoyl-ACP + NADP in the cytosol_0. 10-methyl-3-oxo-dodecanoyl-ACP:NADP+ oxidoreductase (EC 1.1.1.0), encoded by kb|g.261686.CDS.808 or kb|g.261686.CDS.163 or kb|g.261686.CDS.207.
- H+ + 2-C-methyl-D-erythritol2-4-cyclodiphosphate + NADH => H2O + NAD + 1-Hydroxy-2-methyl-2-butenyl 4-diphosphate in the cytosol_0. MECDPDH, encoded by kb|g.261686.CDS.367.
- GMP + dATP <=> dADP + GDP in the cytosol_0. guanylate kinase (GMP:dATP) (EC 2.7.4.8), encoded by kb|g.261686.CDS.887.
- Palmitoyllipoteichoic acid (n=24), linked, unsubstituted + 24 UDP-N-acetylglucosamine <=> 24 UDP + Palmitoyllipoteichoic acid (n=24), linked, N-acetyl-D-glucosamine in the cytosol_0. palmitoyl-lipoteichoic acid synthesis (n=24), linked, N-acetylglucosamine substituted (EC 2.7.8.-), encoded by kb|g.261686.CDS.115 or kb|g.261686.CDS.293.
- Hexadecenoyl-ACP + 1-hexadec-9-enoyl-sn-glycerol 3-phosphate => ACP + 1,2-dihexadec-9-enoyl-sn-glycerol 3-phosphate in the cytosol_0. 1-hexadec-7-enoyl-sn-glycerol 3-phosphate O-acyltransferase (n-C16:1) (EC 2.3.1.51), encoded by kb|g.261686.CDS.324 or kb|g.261686.CDS.910.
- 1,2-dihexadec-9-enoyl-sn-glycerol 3-phosphate + CTP <=> PPi + CDP-1,2-dihexadec-9-enoylglycerol in the cytosol_0. CDP-diacylglycerol synthetase (n-C16:1) (EC 2.7.7.41), encoded by kb|g.261686.CDS.377.
- H+ + AMP + Triphosphate <=> PPi + ADP in the cytosol_0. adenylate kinase (Inorganic triphosphate) (EC 2.7.4.3), encoded by kb|g.261686.CDS.724.
- Isotetradecanoyllipoteichoic acid (n=24), linked, unsubstituted + 24 UDP-N-acetylglucosamine <=> 24 UDP + Isotetradecanoyllipoteichoic acid (n=24), linked, N-acetyl-D-glucosamine in the cytosol_0. isotetradecanoyl-lipoteichoic acid synthesis (n=24), linked, N-acetylglucosamine substituted (EC 2.7.8.-), encoded by kb|g.261686.CDS.115 or kb|g.261686.CDS.293.
- Inositol 1-phosphate <=> D-glucose-6-phosphate in the cytosol_0. 1L-myo-Inositol-1-phosphate lyase (isomerizing) (EC 5.5.1.4), encoded by kb|g.261686.CDS.1148.
- H+ + NADH + 5-methyl-trans-hex-2-enoyl-ACP => 5-methyl-hexanoyl-ACP + NAD in the cytosol_0. 5-methyl-trans-hex-2-enoyl-ACP:NAD+ oxidoreductase (A-specific) (EC 1.3.1.0), encoded by kb|g.261686.CDS.809.
- H+ + 5-methyl-hexanoyl-ACP + Malonyl-acyl-carrierprotein- => ACP + CO2 + 7-methyl-3-oxo-octanoyl-ACP in the cytosol_0. 5-methyl-hexanoyl-ACP:malonyl-[acyl-carrier-protein] C-acyltransferase (decarboxylating) (EC 2.3.1.0), encoded by kb|g.261686.CDS.663 and kb|g.261686.CDS.665.
- H+ + 7-methyl-3-oxo-octanoyl-ACP + NADPH <=> NADP + 7-methyl-3-hydroxy-octanoyl-ACP in the cytosol_0. 7-methyl-3-oxo-octanoyl-ACP:NADP+ oxidoreductase (EC 1.1.1.0), encoded by kb|g.261686.CDS.808 or kb|g.261686.CDS.163 or kb|g.261686.CDS.207.
- Octadecanoyl-ACP + 1-octadecanoyl-sn-glycerol 3-phosphate => ACP + 1,2-dioctadecanoyl-sn-glycerol 3-phosphate in the cytosol_0. 1-octadecanoyl-sn-glycerol 3-phosphate O-acyltransferase (n-C18:0) (EC 2.3.1.51), encoded by kb|g.261686.CDS.324 or kb|g.261686.CDS.910.
- Isoheptadecanoyllipoteichoic acid (n=24), linked, unsubstituted + 24 UDP-N-acetylglucosamine <=> Isoheptadecanoyllipoteichoic acid (n=24), linked, N-acetyl-D-glucosamine + 24 UDP in the cytosol_0. isoheptadecanoyl-lipoteichoic acid synthesis (n=24), linked, N-acetylglucosamine substituted (EC 2.7.8.-), encoded by kb|g.261686.CDS.115 or kb|g.261686.CDS.293.
- H+ + NADH + 11-methyl-trans-dodec-2-enoyl-ACP => NAD + 11-methyl-dodecanoyl-ACP in the cytosol_0. 11-methyl-trans-dodec-2-enoyl-ACP:NAD+ oxidoreductase (A-specific) (EC 1.3.1.0), encoded by kb|g.261686.CDS.809.
- H+ + Malonyl-acyl-carrierprotein- + 11-methyl-dodecanoyl-ACP => 13-methyl-3-oxo-tetra-decanoyl-ACP + ACP + CO2 in the cytosol_0. 11-methyl-dodecanoyl-ACP:malonyl-[acyl-carrier-protein] C-acyltransferase (decarboxylating) (EC 2.3.1.0), encoded by kb|g.261686.CDS.663 and kb|g.261686.CDS.665.
- 13-methyl-3-oxo-tetra-decanoyl-ACP + H+ + NADPH <=> NADP + 13-methyl-3-hydroxy-tetra-decanoyl-ACP in the cytosol_0. 13-methyl-3-oxo-tetra-decanoyl-ACP:NADP+ oxidoreductase (EC 1.1.1.0), encoded by kb|g.261686.CDS.808 or kb|g.261686.CDS.163 or kb|g.261686.CDS.207.
- ATP + NH3 + Undecaprenyl-diphospho-N-acetylmuramoyl-(N-acetylglucosamine)-L-alanyl-D-glutamyl-L-lysyl-D-alanyl-D-alanine => H+ + Phosphate + Undecaprenyl-diphospho-N-acetylmuramoyl-(N-acetylglucosamine)-L-alanyl-D-glutaminyl-L-lysyl-D-alanyl-D-alanine + ADP in the cytosol_0. Undecaprenyl-diphospho-N-acetylmuramoyl-(N-acetylglucosamine)- (EC 6.3.1.2), encoded by kb|g.261686.CDS.907 or kb|g.261686.CDS.12.
- H2O + NAD + Aminoacetaldehyde => 2 H+ + NADH + Glycine in the cytosol_0. aldehyde dehydrogenase (aminoacetaldehyde, NAD), encoded by kb|g.261686.CDS.95 or kb|g.261686.CDS.584 or kb|g.261686.CDS.256 or kb|g.261686.CDS.65.
- gly-pro-L + H2O => H+ + L-Proline + Glycine in the cytosol_0. aminopeptidase, encoded by kb|g.261686.CDS.420 or kb|g.261686.CDS.723 or kb|g.261686.CDS.919.
- H2O + Ala-Leu => L-Leucine + L-Alanine in the cytosol_0. aminopeptidase (EC 3.4.13.18), encoded by kb|g.261686.CDS.420 or kb|g.261686.CDS.723 or kb|g.261686.CDS.919.
- 8-methyl-trans-non-2-enoyl-ACP + H+ + NADH => 8-methyl-nonanoyl-ACP + NAD in the cytosol_0. 8-methyl-trans-non-2-enoyl-ACP:NAD+ oxidoreductase (A-specific) (EC 1.3.1.0), encoded by kb|g.261686.CDS.809.
- 8-methyl-nonanoyl-ACP + H+ + Malonyl-acyl-carrierprotein- => ACP + 10-methyl-3-oxo-undecanoyl-ACP + CO2 in the cytosol_0. 8-methyl-nonanoyl-ACP:malonyl-[acyl-carrier-protein] C-acyltransferase (decarboxylating) (EC 2.3.1.0), encoded by kb|g.261686.CDS.663 and kb|g.261686.CDS.665.
- H+ + 10-methyl-3-oxo-undecanoyl-ACP + NADPH <=> NADP + 10-methyl-3-hydroxy-undecanoyl-ACP in the cytosol_0. 10-methyl-3-oxo-undecanoyl-ACP:NADP+ oxidoreductase (EC 1.1.1.0), encoded by kb|g.261686.CDS.808 or kb|g.261686.CDS.163 or kb|g.261686.CDS.207.
- 14-methyl-trans-hexa-dec-2-enoyl-ACP + H+ + NADH => 14-methyl-hexa-decanoyl-ACP + NAD in the cytosol_0. 14-methyl-trans-hexa-dec-2-enoyl-ACP:NAD+ oxidoreductase (A-specific) (EC 1.3.1.0), encoded by kb|g.261686.CDS.809.
- Tetradecenoyl-ACP + 1-tetradec-7-enoyl-sn-glycerol 3-phosphate => ACP + 1,2-ditetradec-7-enoyl-sn-glycerol 3-phosphate in the cytosol_0. 1-tetradec-7-enoyl-sn-glycerol 3-phosphate O-acyltransferase (n-C14:1) (EC 2.3.1.51), encoded by kb|g.261686.CDS.324 or kb|g.261686.CDS.910.
- 1,2-ditetradec-7-enoyl-sn-glycerol 3-phosphate + CTP <=> PPi + CDP-1,2-ditetradec-7-enoylglycerol in the cytosol_0. CDP-diacylglycerol synthetase (n-C14:1) (EC 2.7.7.41), encoded by kb|g.261686.CDS.377.
- Anteisopentadecanoyllipoteichoic acid (n=24), linked, unsubstituted + 24 UDP-N-acetylglucosamine <=> 24 UDP + Anteisopentadecanoyllipoteichoic acid (n=24), linked, N-acetyl-D-glucosamine in the cytosol_0. anteisopentadecanoyl-lipoteichoic acid synthesis (n=24), linked, N-acetylglucosamine substituted (EC 2.7.8.-), encoded by kb|g.261686.CDS.115 or kb|g.261686.CDS.293.
- 14-methyl-trans-pentadec-2-enoyl-ACP + H+ + NADH => 14-methyl-pentadecanoyl-ACP + NAD in the cytosol_0. 14-methyl-trans-pentadec-2-enoyl-ACP:NAD+ oxidoreductase (A-specific) (EC 1.3.1.0), encoded by kb|g.261686.CDS.809.
- 1-tetradecanoyl-sn-glycerol 3-phosphate + Myristoyl-ACP => 1,2-ditetradecanoyl-sn-glycerol 3-phosphate + ACP in the cytosol_0. 1-tetradecanoyl-sn-glycerol 3-phosphate O-acyltransferase (n-C14:0) (EC 2.3.1.51), encoded by kb|g.261686.CDS.324 or kb|g.261686.CDS.910.
- Isopentadecanoyllipoteichoic acid (n=24), linked, unsubstituted + 24 UDP-N-acetylglucosamine <=> Isopentadecanoyllipoteichoic acid (n=24), linked, N-acetyl-D-glucosamine + 24 UDP in the cytosol_0. isopentadecanoyl-lipoteichoic acid synthesis (n=24), linked, N-acetylglucosamine substituted (EC 2.7.8.-), encoded by kb|g.261686.CDS.115 or kb|g.261686.CDS.293.
- 4 H+ + 4 Cytochrome c2+ + O2 <=> 2 H2O + 4 Cytochrome c3+ in the cytosol_0. Ferrocytochrome-c:oxygen oxidoreductase (EC 1.9.3.1), encoded by (kb|g.261686.CDS.305 or kb|g.261686.CDS.931) or (kb|g.261686.CDS.932 or kb|g.261686.CDS.306) or kb|g.261686.CDS.939.
- Succinylbenzoyl-CoA => 1-4-Dihydroxy-2-naphthoate + CoA in the cytosol_0. O-Succinylbenzoyl-CoA 1,4-dihydroxy-2-naphthoate-lyase (EC 4.1.3.36), encoded by kb|g.261686.CDS.806.
- 2 2-Methylbutyryl-CoA + O2 => 2 H2O + 2 Tiglyl-CoA in the cytosol_0. (S)-2-methylbutanoyl-CoA:oxygen 2,3-oxidoreductase (EC 1.3.99.2), encoded by kb|g.261686.CDS.568.
- H2O + 5-Hydroxyisourate => CO2 + (R)-Allantoin in the cytosol_0. rxn04132, encoded by unknown gene.
- H2O + 5-Hydroxyisourate => Allantoin + CO2 in the cytosol_0. rxn04133, encoded by unknown gene.
- H+ <=> H_b in the extracellular_0. EX H, no gene assigned.
- Fumarate + Menaquinol 8 <=> Succinate + Menaquinone 8 in the cytosol_0. fumarate reductase (EC 1.3.99.1), encoded by (kb|g.261686.CDS.190 and kb|g.261686.CDS.191) or kb|g.261686.CDS.191.
- Fumarate + 2-Demethylmenaquinol 8 <=> Succinate + 2-Demethylmenaquinone 8 in the cytosol_0. fumarate reductase (EC 1.3.99.1), encoded by (kb|g.261686.CDS.190 and kb|g.261686.CDS.191) or kb|g.261686.CDS.191.
- H+ + NADH + 2-Demethylmenaquinone 8 => NAD + 2-Demethylmenaquinol 8 in the cytosol_0. NADH dehydrogenase (demethylmenaquinone-8 & 0 protons) (EC 1.6.5.3), encoded by kb|g.261686.CDS.541.
- H+ + NADH + Menaquinone 8 => NAD + Menaquinol 8 in the cytosol_0. NADH dehydrogenase (menaquinone-8 & 0 protons) (EC 1.6.5.3), encoded by kb|g.261686.CDS.541.
- L-Lactate + Menaquinone 8 => Pyruvate + Menaquinol 8 in the cytosol_0. L-Lactate dehydrogenase (menaquinone) (EC 1.1.2.3), encoded by kb|g.261686.CDS.1162.
- S-Dihydroorotate + Menaquinone 8 => Orotate + Menaquinol 8 in the cytosol_0. dihydroorotic acid (menaquinone-8) (EC 1.3.3.1), encoded by kb|g.261686.CDS.890 and kb|g.261686.CDS.889.
- trdrd + H2O2 => trdox + 2 H2O in the cytosol_0. hydrogen peroxide reductase (thioredoxin) (EC 1.11.1.-), encoded by kb|g.261686.CDS.1086.
- trdox + H2O + Peptide-L-methionine <=> Peptide-L-methionine (R)-S-oxide + trdrd in the cytosol_0. peptide-methionine:thioredoxin-disulfide S-oxidoreductase (EC 1.8.4.12), encoded by kb|g.261686.CDS.773.